One subsystem of 17453 (SBRG/Pseudomonas_putida_GEMs), a genome-scale metabolic model of an organism or community that the file does not name: 25 reactions and 29 genes.
The model file names no subsystems; reactions are grouped by the subsystem or pathway that their identifiers have in BiGG, VMH, KEGG or MetaCyc, so a group may be only a fragment of its pathway.

reaction | equation | compartment | EC | gene rule | PMID
betaine aldehyde dehydrogenase | Betaine aldehyde + H2O + NADP+ -> Glycine betaine + 2 H+ + NADPH | cytosol | 1.2.1.8 | PP_5063 | -
Glycine betaine demethylase | Glycine betaine + H2O + O2 -> N,N-Dimethylglycine + Formaldehyde + Hydrogen peroxide | cytosol | - | PP_0310 and PP_0311 | -
dimethylglycine dehydrogenase | N,N-Dimethylglycine + H2O + NAD+ <-> Formaldehyde + H+ + NADH + Sarcosine | cytosol | 1.5.99.2 | PP_0315 and PP_0316 | -
choline sulphatase | Choline sulfate + H2O -> Choline + H+ + Sulfate | cytosol | 3.1.6.6 | PP_0077 | -
Creatinase | Creatine cytosol + H2O -> Sarcosine + Urea | cytosol | 3.5.3.3 | PP_3667 | -
carnitine 3 dehydrogenase | L-Carnitine + NAD+ -> 3 dehydrocarnitine + H+ + NADH | cytosol | - | PP_0302 or 12633_00332 | -
3 oxoacid CoA transferase Succinyl CoA dehydrocarnitine | 3 dehydrocarnitine + Succinyl-CoA -> 3 dehydrocarnitine coenzyme A + Succinate | cytosol | 2.8.3.5 | PP_3122 and PP_3123 | -
Glycine betaine CoA C acetyltransferase | CoA + 3 dehydrocarnitine coenzyme A <-> Acetyl-CoA + Glycine betaine coenzyme A | cytosol | 2.3.1.9 | PP_2051 or PP_0303 | -
Glycine betaine CoA thioesterase | Glycine betaine coenzyme A + H2O -> CoA + Glycine betaine + H+ | cytosol | - | PP_0301 | -
Creatinine iminohydrolase | Creatinine + H2O + H+ -> N Methylhydantoin + Ammonium | cytosol | 3.5.4.21 | codA | -
N methylhydantoinase ATP hydrolysing | ATP + 2 H2O + N Methylhydantoin -> N Carbamoylsarcosine + ADP + 2 H+ + Phosphate | cytosol | 3.5.2.14 | oplA and oplB | -
N carbamoylsarcosine amidohydrolase | N Carbamoylsarcosine + H2O + 2 H+ -> CO2 + Ammonium + Sarcosine | cytosol | 3.5.1.59 | PP_3941 | -
1 4 diguanidinobutane amidinohydrolase | 1 4 Diguanidinobutane + H2O -> Agmatine + Urea | cytosol | 3.5.3.20 | - | -
guanidinoacetase | Guanidinoacetate + H2O -> Glycine + Urea | cytosol | 3.5.3.2 | - | -
gamma glutamyl beta aminopropionate dehydrogenase | Gamma glutamyl beta Aminopropion aldehyde + H2O + NAD+ <-> gamma glutamyl gamma beta Aminopropionate + 2 H+ + NADH | cytosol | - | PP_5278 | -
gamma glutamyl beta aminopropionic acid hydrolase | gamma glutamyl gamma beta Aminopropionate + H2O -> Beta-Alanine + L-Glutamate | cytosol | - | PP_3598 | -
gamma glutamyl cadaverine synthase | 1,5-Diaminopentane + ATP + L-Glutamate -> ADP + Gamma glutamyl cadaverine synthase + H+ + Phosphate | cytosol | - | PP_3148 or PP_5184 or PP_4399 or PP_2178 or PP_5299 or PP_5183 | -
gamma glutamyl cadaverine oxidase | Gamma glutamyl cadaverine synthase + H2O + O2 -> Gamma glutamyl delta Aminopentanal + Hydrogen peroxide + Ammonium | cytosol | - | PP_2448 or PP_3146 or PP_4020 | -
gamma glutamyl delta aminovalerate dehydrogenase | Gamma glutamyl delta Aminopentanal + H2O + NAD+ <-> Gamma glutamyl gamma delta Aminovalerate acid + 2 H+ + NADH | cytosol | - | PP_5278 | -
gamma glutamyl delta amino valeric acid hydrolase | Gamma glutamyl gamma delta Aminovalerate acid + H2O -> 5-Aminopentanoate + L-Glutamate | cytosol | - | PP_3598 | -
gamma glutamyl diaminopropane synthase | 1 3 Diaminopropane + ATP + L-Glutamate -> ADP + Gamma glutamyl diaminopropane + H+ + Phosphate | cytosol | - | PP_3148 or PP_5184 or PP_5183 or PP_5299 or PP_2178 or PP_4399 | -
gamma glutamyl spermidine synthase | ATP + L-Glutamate + Spermidine -> ADP + Gamma glutamyl spermidine + H+ + Phosphate | cytosol | - | PP_3148 | -
gamma glutamyl spermidine oxidase | Gamma glutamyl spermidine + H2O + O2 -> 1 3 Diaminopropane + Gamma-glutamyl-gamma-butyraldehyde + Hydrogen peroxide | cytosol | - | PP_3146 or PP_4020 or PP_2448 | -
gamma glutamyl gamma aminobutyric acid dehydrogenase | Gamma-glutamyl-gamma-butyraldehyde + H2O + NAD+ <-> Gamma-glutamyl-gamma aminobutyric acid + 2 H+ + NADH | cytosol | - | PP_5278 | -
guanidinovalerate amidinohydrolase | Delta Guanidinovaleric acid + H2O -> 5-Aminopentanoate + Urea | cytosol | - | - | -

Subsystem: Alternate Carbon and Nitrogen source, Amines and Polyamines Metabolism